Cardiolipin Biosynthesis CL(i-12:0/i-14:0/i-12:0/a-21:0)[rac] (SMP0501969)

Organism: Mus musculus
Category: Metabolite Pathway / Metabolic

Summary
Cardiolipin (CL) is an important component of the inner mitochondrial membrane where it constitutes about 20% of the total lipid composition. It is essential for the optimal function of numerous enzymes that are involved in mitochondrial energy metabolism (Wikipedia). Cardiolipin biosynthesis occurs mainly in the mitochondria, but there also exists an alternative synthesis route for CDP-diacylglycerol that takes place in the endoplasmic reticulum. This second route may supplement this pathway. All membrane-localized enzymes are coloured dark green in the image. First, dihydroxyacetone phosphate (or glycerone phosphate) from glycolysis is used by the cytosolic enzyme glycerol-3-phosphate dehydrogenase [NAD(+)] to synthesize sn-glycerol 3-phosphate. Second, the mitochondrial outer membrane enzyme glycerol-3-phosphate acyltransferase esterifies an acyl-group to the sn-1 position of sn-glycerol 3-phosphate to form 1-acyl-sn-glycerol 3-phosphate (lysophosphatidic acid or LPA). Third, the enzyme 1-acyl-sn-glycerol-3-phosphate acyltransferase converts LPA into phosphatidic acid (PA or 1,2-diacyl-sn-glycerol 3-phosphate) by esterifying an acyl-group to the sn-2 position of the glycerol backbone. PA is then transferred to the inner mitochondrial membrane to continue cardiolipin synthesis. Fourth, magnesium-dependent phosphatidate cytidylyltransferase catalyzes the conversion of PA into CDP-diacylglycerol. Fifth, CDP-diacylglycerol--glycerol-3-phosphate 3-phosphatidyltransferase synthesizes phosphatidylglycerophosphate (PGP). Sixth, phosphatidylglycerophosphatase and protein-tyrosine phosphatase dephosphorylates PGP to form phosphatidylglycerol (PG). Last, cardiolipin synthase catalyzes the synthesis of cardiolipin by transferring a phosphatidyl group from a second CDP-diacylglycerol to PG. It requires a divalent metal cation cofactor.

Proteins
Glycerol-3-phosphate dehydrogenase [NAD(+)], cytoplasmic (Gpd1, P13707); Glycerol-3-phosphate dehydrogenase [NAD(+)], cytoplasmic (Gpd1, Q5DTS5); 1-Acyl-sn-glycerol-3-phosphate acyltransferase epsilon (Agpat5, Q9D1E8); 1-acyl-sn-glycerol-3-phosphate acyltransferase epsilon (Agpat5, Q8CGN6); Phosphatidate cytidylyltransferase 2 (Cds2, Q99L43); Phosphatidate cytidylyltransferase 2 (Cds2, Q6NSU1); CDP-diacylglycerol--glycerol-3-phosphate 3-phosphatidyltransferase, mitochondrial (Pgs1, Q8BHF7); CDP-diacylglycerol--glycerol-3-phosphate 3-phosphatidyltransferase, mitochondrial (Pgs1, Q8R4R7); Phosphatidylglycerophosphatase and protein-tyrosine phosphatase 1 (Ptpmt1, Q66GT5); Phosphatidylglycerophosphatase and protein-tyrosine phosphatase 1 (Ptpmt1, Q9D622); Glycerol-3-phosphate acyltransferase; Cardiolipin synthase

Genes in the diagram
Gpam, Crls1

Metabolites
CDP-DG(i-12:0/a-21:0); CDP-DG(i-12:0/i-14:0); Coenzyme A; Cytidine monophosphate; Cytidine triphosphate; Dihydroxyacetone phosphate; Glycerol 3-phosphate; Hydrogen Ion; Isododecanoyl-CoA; Isotetradecanoyl-CoA; LysoPA(i-12:0/0:0); NAD; NADH; PA(i-12:0/i-14:0); PG(16:0/16:0); PGP(i-12:0/i-14:0); Phosphate; Pyrophosphate; Water

Reactions among these elements
1. Dihydroxyacetone phosphate + NADH => Glycerol 3-phosphate + NAD; catalyst: Glycerol-3-phosphate dehydrogenase [NAD(+)], cytoplasmic (Gpd1)
2. Isododecanoyl-CoA + Glycerol 3-phosphate => Coenzyme A + LysoPA(i-12:0/0:0); catalyst: Glycerol-3-phosphate acyltransferase
3. LysoPA(i-12:0/0:0) + Isotetradecanoyl-CoA => PA(i-12:0/i-14:0) + Coenzyme A; catalyst: 1-Acyl-sn-glycerol-3-phosphate acyltransferase epsilon
4. Cytidine triphosphate + PA(i-12:0/i-14:0) => Pyrophosphate + CDP-DG(i-12:0/i-14:0); catalyst: Phosphatidate cytidylyltransferase 2
5. CDP-DG(i-12:0/i-14:0) + Glycerol 3-phosphate => PGP(i-12:0/i-14:0) + Cytidine monophosphate; catalyst: CDP-diacylglycerol--glycerol-3-phosphate 3-phosphatidyltransferase, mitochondrial

References
PMID 3027100, PMID 3755721, PMID 3015943, PMID 1721057, PMID 16682971, PMID 16141072